Pyrimidine metabolism in Enterococcus faecium DO
Subsystem of 333849.47 (emmamglass/PATHGENN), a genome-scale metabolic model of Enterococcus faecium DO. It holds 66 reactions and 58 genes.
The model file names no subsystems; reactions are grouped by the subsystem or pathway that their identifiers have in BiGG, VMH, KEGG or MetaCyc, so a group may be only a fragment of its pathway.
Gene identifiers with a prefix, such as efc:EFAU004_00963, appear to be sequence matches in KEGG and can belong to other species.

1. ODCase (rxn38244_c), EC 4.1.1.23
   Orotidylic acid + H+ → CO2 + UMP  (cytosol)
   Genes: efc:EFAU004_00963

2. Ump Kinase (rxn32095_c), EC 2.7.4.14, 2.7.4.22, 2.7.4.4
   ATP + H+ + UMP ⇌ ADP + UDP  (cytosol)
   Genes: efc:EFAU004_01208 or efc:EFAU004_01726

3. Rxnqt-4150 (rxn31059_c), EC 3.1.3.5
   H2O + UMP → Phosphate + Uridine  (cytosol)
   Genes: pste:PSTEL_07250 or bmet:BMMGA3_14325

4. Cytidine Deaminase (rxn33463_c), EC 3.5.4.5
   Cytidine + H2O + H+ ⇌ Uridine + NH3  (cytosol)
   Genes: sagp:V193_04415 or efc:EFAU004_00079 or eft:M395_06810 or dau:Daud_2046

5. ITP:uridine 5'-phosphotransferase (rxn00715_c), EC 2.7.1.48
   ITP + Uridine ⇌ H+ + IDP + UMP  (cytosol)
   Genes: efc:EFAU004_00209

6. ITP:cytidine 5'-phosphotransferase (rxn00707_c), EC 2.7.1.48
   ITP + Cytidine ⇌ CMP + H+ + IDP  (cytosol)
   Genes: efc:EFAU004_00209

7. dUTP:uridine 5'-phosphotransferase (rxn01679_c), EC 2.7.1.48
   Uridine + dUTP ⇌ H+ + UMP + dUDP  (cytosol)
   Genes: efc:EFAU004_00209

8. dGTP:uridine 5'-phosphotransferase (rxn01370_c), EC 2.7.1.48
   dGTP + Uridine ⇌ H+ + UMP + dGDP  (cytosol)
   Genes: efc:EFAU004_00209

9. GTP:uridine 5'-phosphotransferase (rxn38833_c), EC 2.7.1.48
   GTP + Uridine ⇌ GDP + H+ + UMP  (cytosol)
   Genes: efc:EFAU004_00209

10. UTP:uridine 5'-phosphotransferase (rxn00712_c), EC 2.7.1.48
   UTP + Uridine ⇌ UDP + H+ + UMP  (cytosol)
   Genes: efc:EFAU004_00209

11. dCTP:uridine 5'-phosphotransferase (rxn01674_c), EC 2.7.1.48
   Uridine + dCTP ⇌ H+ + UMP + dCDP  (cytosol)
   Genes: efc:EFAU004_00209

12. dTTP:uridine 5'-phosphotransferase (rxn01516_c), EC 2.7.1.48
   Uridine + TTP ⇌ H+ + UMP + dTDP  (cytosol)
   Genes: efc:EFAU004_00209

13. ATP:uridine 5'-phosphotransferase (rxn38831_c), EC 2.7.1.48
   ATP + Uridine ⇌ ADP + H+ + UMP  (cytosol)
   Genes: efc:EFAU004_00209

14. dATP:uridine 5'-phosphotransferase (rxn01129_c), EC 2.7.1.48
   dATP + Uridine ⇌ H+ + UMP + dADP  (cytosol)
   Genes: efc:EFAU004_00209

15. dATP:cytidine 5'-phosphotransferase (rxn01128_c), EC 2.7.1.48
   dATP + Cytidine ⇌ CMP + H+ + dADP  (cytosol)
   Genes: efc:EFAU004_00209

16. Thymidylate Kinase (rxn33672_c), EC 2.7.4.12, 2.7.4.13, 2.7.4.9
   dTMP + ATP + H+ ⇌ dTDP + ADP  (cytosol)
   Genes: efc:EFAU004_00713 or ace:Acel_1971

17. Dtdp Phosphotransferase (rxn32898_c), EC 2.7.4.6
   ATP + dTDP ⇌ TTP + ADP  (cytosol)
   Genes: efc:EFAU004_00616

18. dTTP:cytidine 5'-phosphotransferase (rxn01515_c), EC 2.7.1.48
   TTP + Cytidine ⇌ CMP + H+ + dTDP  (cytosol)
   Genes: efc:EFAU004_00209

19. dCDP nucleotidohydrolase (rxn01221_c), EC 3.6.1.12, 3.6.1.6
   dCDP + H2O → dCMP + Phosphate + 2 H+  (cytosol)
   Genes: msx:AU14_02600

20. Cytidylate Kinase (rxn28376_c), EC 2.7.4.14, 2.7.4.25
   ATP + H+ + dCMP ⇌ ADP + dCDP  (cytosol)
   Genes: efc:EFAU004_01208

21. Dcdp Phosphotransferase (rxn32308_c), EC 2.7.4.6
   ATP + dCDP ⇌ ADP + dCTP  (cytosol)
   Genes: efc:EFAU004_00616

22. dCTP nucleotidohydrolase (rxn01222_c), EC 3.6.1.12, 3.6.1.65, 3.6.1.9
   dCTP + H2O → PPi + 2 H+ + dCMP  (cytosol)
   Genes: msx:AU14_02600

23. Dcmp Aminohydrolase (rxn31917_c), EC 3.5.4.12
   H2O + H+ + dCMP ⇌ NH3 + dUMP  (cytosol)
   Genes: efc:EFAU004_01074

24. ATP:dUMP phosphotransferase (rxn30447_c), EC 2.7.4.4, 2.7.4.9
   ATP + H+ + dUMP ⇌ ADP + dUDP  (cytosol)
   Genes: efc:EFAU004_00713 or ace:Acel_1971

25. Dudp Phosphotransferase (rxn33340_c), EC 2.7.4.6
   ATP + dUDP ⇌ ADP + dUTP  (cytosol)
   Genes: efc:EFAU004_00616

26. Dutp Pyrophosphatase (rxn32257_c), EC 3.6.1.19, 3.6.1.23
   dUTP + H2O → PPi + 2 H+ + dUMP  (cytosol)
   Genes: gct:GC56T3_0826 or ntr:B0W44_04475 or efc:EFAU004_02660 or hadh:FRZ61_49710 or htq:FRZ44_51300

27. ATP:deoxyuridine 5'-phosphotransferase (rxn01518_c), EC 2.7.1.21
   Deoxyuridine + ATP ⇌ ADP + H+ + dUMP  (cytosol)
   Genes: efu:HMPREF0351_10258 or efc:EFAU004_02304

28. 5'-Nucleotidase (Dump) (rxn29956_c), EC 3.1.3.5
   H2O + dUMP → Phosphate + Deoxyuridine  (cytosol)
   Genes: pste:PSTEL_07250 or marj:MARI_26670 or bmet:BMMGA3_14325

29. deoxyuridine:orthophosphate 2-deoxy-D-ribosyltransferase (rxn01799_c), EC 2.4.2.1, 2.4.2.23, 2.4.2.3
   Phosphate + Deoxyuridine ⇌ Uracil + deoxyribose-1-phosphate  (cytosol)
   Genes: efc:EFAU004_00086 or efc:EFAU004_00085 or efc:EFAU004_00077

30. UMP diphosphorylase (rxn29942_c), EC 2.4.2.9
   Uracil + PRPP → PPi + H+ + UMP  (cytosol)
   Genes: efc:EFAU004_02297 or efc:EFAU004_00971

31. Uridine:Phosphate Alpha-D-Ribosyltransferase (rxn01366_c), EC 2.4.2.2, 2.4.2.3
   Phosphate + Uridine ⇌ Uracil + Ribose 1-phosphate  (cytosol)
   Genes: efc:EFAU004_00077

32. Cytidine:orthophosphate alpha-D-ribosyltransferase (rxn01648_c), EC 2.4.2.2
   Cytosine + Ribose 1-phosphate → Phosphate + Cytidine  (cytosol)
   Genes: efc:EFAU004_00077

33. dCTP:cytidine 5'-phosphotransferase (rxn01705_c), EC 2.7.1.48
   dCTP + Cytidine ⇌ CMP + H+ + dCDP  (cytosol)
   Genes: efc:EFAU004_00209

34. 2'-Deoxycytidine diphosphate:oxidized-thioredoxin 2'-oxidoreductase (rxn30430_c), EC 1.17.4.1
   CDP + trdrd ⇌ H2O + dCDP + trdox  (cytosol)
   Genes: jpo:G7058_09485 or efc:EFAU004_02441 or abi:Aboo_1160 or efc:EFAU004_02440

35. Thioredoxin Reductase (Nadph) (rxn32758_c), EC 1.6.4.5, 1.8.1.9
   trdox + NADPH + H+ ⇌ trdrd + NADP  (cytosol)
   Genes: efu:HMPREF0351_11989 or ncb:C0V82_10055 or tfa:BW733_11380 or sphz:E3D81_00260 or taci:TDSAC_0959 or emt:CPZ25_015905 or tum:CBW65_01530

36. 2'-Deoxyuridine 5'-diphosphate:oxidized-thioredoxin (rxn30431_c), EC 1.17.4.1
   UDP + trdrd ⇌ H2O + dUDP + trdox  (cytosol)
   Genes: jpo:G7058_09485 or efc:EFAU004_02441 or abi:Aboo_1160 or efc:EFAU004_02440

37. dUTP:cytidine 5'-phosphotransferase (rxn01706_c), EC 2.7.1.48
   dUTP + Cytidine ⇌ CMP + H+ + dUDP  (cytosol)
   Genes: efc:EFAU004_00209

38. UTP:cytidine 5'-phosphotransferase (rxn00368_c), EC 2.7.1.48
   UTP + Cytidine ⇌ UDP + CMP + H+  (cytosol)
   Genes: efc:EFAU004_00209

39. dGTP:cytidine 5'-phosphotransferase (rxn01510_c), EC 2.7.1.48
   dGTP + Cytidine ⇌ CMP + H+ + dGDP  (cytosol)
   Genes: efc:EFAU004_00209

40. ATP:cytidine 5'-phosphotransferase (rxn00365_c), EC 2.7.1.-, 2.7.1.213, 2.7.1.48
   ATP + Cytidine ⇌ ADP + CMP + H+  (cytosol)
   Genes: efc:EFAU004_00209

41. GTP:cytidine 5'-phosphotransferase (rxn00369_c), EC 2.7.1.-, 2.7.1.48
   GTP + Cytidine ⇌ GDP + CMP + H+  (cytosol)
   Genes: efc:EFAU004_00209

42. Thymidine:Phosphate Deoxy-Alpha-D-Ribosyltransferase (rxn01146_c), EC 2.4.2.2, 2.4.2.4
   Phosphate + Thymidine ⇌ deoxyribose-1-phosphate + Thymine  (cytosol)
   Genes: efc:EFAU004_00077

43. 5-Methylcytosine aminohydrolase (rxn01025_c), EC 3.5.4.1
   5-Methylcytosine + H2O + H+ ⇌ Thymine + NH3  (cytosol)
   Genes: sfa:Sfla_2548

44. Deoxycytidine aminohydrolase (rxn01800_c), EC 3.5.4.14, 3.5.4.5
   Deoxycytidine + H2O + H+ ⇌ NH3 + Deoxyuridine  (cytosol)
   Genes: sagp:V193_04415 or efc:EFAU004_00079 or eft:M395_06810 or dau:Daud_2046

45. 5,10-Methylenetetrahydrofolate:dUMP C-methyltransferase (rxn32556_c), EC 2.1.1.45
   5-10-Methylenetetrahydrofolate + dUMP → dTMP + Dihydrofolate  (cytosol)
   Genes: efc:EFAU004_01194

46. ATP:thymidine 5'-phosphotransferase (rxn01143_c), EC 2.7.1.21
   Thymidine + ATP ⇌ dTMP + ADP + H+  (cytosol)
   Genes: efu:HMPREF0351_10258 or efc:EFAU004_02304

47. 5'-nucleotidase (dTMP) (rxn29955_c), EC 3.1.3.35, 3.1.3.5
   H2O + dTMP → Phosphate + Thymidine  (cytosol)
   Genes: pste:PSTEL_07250 or marj:MARI_26670 or bmet:BMMGA3_14325

48. 5'-Nucleotidase (Dcmp) (rxn29952_c), EC 3.1.3.-, 3.1.3.5
   H2O + dCMP → Phosphate + Deoxycytidine  (cytosol)
   Genes: pste:PSTEL_07250 or marj:MARI_26670 or bmet:BMMGA3_14325

49. CARBPSYN-RXN (rxn38060_c), EC 6.3.5.5
   H2O + 2 ATP + L-Glutamine + H2CO3 → Carbamoylphosphate + 2 ADP + Phosphate + L-Glutamate + 2 H+  (cytosol)
   Genes: efc:EFAU004_00967 or nfn:NFRAN_0026 or efc:EFAU004_00966 or haxi:HAALTHF_04080n

50. ASPCARBTRANS-RXN (rxn35448_c), EC 2.1.3.2
   L-Aspartate + Carbamoylphosphate → Phosphate + H+ + N-Carbamoyl-L-aspartate  (cytosol)
   Genes: efc:EFAU004_00969

51. Dihydroorotase (rxn35449_c), EC 3.5.2.3
   N-Carbamoyl-L-aspartate + H+ ⇌ H2O + S-Dihydroorotate  (cytosol)
   Genes: efc:EFAU004_00968 or efu:HMPREF0351_11040

52. (S)-Dihydroorotate:Nad+ Oxidoreductase (rxn01361_c), EC 1.3.1.14, 1.3.3.2
   S-Dihydroorotate + NAD ⇌ Orotate + NADH + H+  (cytosol)
   Genes: efc:EFAU004_00964 or tsu:Tresu_2513 or metc:MTCT_1105 or mwo:MWSIV6_1605

53. OPRT (rxn38243_c), EC 2.4.2.10
   PPi + H+ + Orotidylic acid ⇌ PRPP + Orotate  (cytosol)
   Genes: efc:EFAU004_00962

54. Dihydroorotate Dehydrogenase (Ambiguous) (rxn38082_c), EC 1.3.3.1, 1.3.98.1
   O2 + S-Dihydroorotate → H2O2 + Orotate  (cytosol)
   Genes: efc:EFAU004_00893

55. Cytidylate Kinase (rxn27766_c), EC 2.7.4.14, 2.7.4.25
   ATP + CMP + H+ ⇌ ADP + CDP  (cytosol)
   Genes: efc:EFAU004_01208

56. ATP:CDP phosphotransferase (rxn32981_c), EC 2.7.4.6
   ATP + CDP ⇌ ADP + CTP  (cytosol)
   Genes: efc:EFAU004_00616

57. 3-Hydroxypropionate:Nadp+ Oxidoreductase (rxn16149_c), EC 1.1.1.-, 1.1.1.298
   Hydracrylic acid + NADP ⇌ 3-Oxopropanoate + NADPH + H+  (cytosol)
   Genes: lfa:LFA_0296

58. ATP:UDP phosphotransferase (rxn33550_c), EC 2.7.4.6
   ATP + UDP ⇌ ADP + UTP  (cytosol)
   Genes: efc:EFAU004_00616

59. CTP synthase (rxn33242_c), EC 6.3.4.2
   H2O + ATP + L-Glutamine + UTP → ADP + Phosphate + L-Glutamate + CTP + 2 H+  (cytosol)
   Genes: efc:EFAU004_00694

60. Utp:Ammonia Ligase (Adp-Forming) (rxn32058_c), EC 6.3.4.2
   ATP + NH3 + UTP → ADP + Phosphate + CTP + 2 H+  (cytosol)
   Genes: efc:EFAU004_00694

61. Atp:2'-Deoxy-5-Hydroxymethylcytidine-5'-Diphosphate Phosphotransferase (rxn00107_c), EC 2.7.4.6
   2'-Deoxy-5-hydroxymethylcytidine-5'-diphosphate + ATP ⇌ 2'-Deoxy-5-hydroxymethylcytidine-5'-triphosphate + ADP  (cytosol)
   Genes: efc:EFAU004_00616

62. Cytidine-5'-Monophosphate Phosphohydrolase (rxn32982_c), EC 3.1.3.5, 3.1.3.91
   H2O + CMP → Phosphate + Cytidine  (cytosol)
   Genes: pste:PSTEL_07250 or bmet:BMMGA3_14325

63. Cytidine-5'-Monophosphate Phosphoribohydrolase (rxn15049_c), EC 3.2.2.10
   H2O + CMP ⇌ Cytosine + alpha-D-Ribose 5-phosphate  (cytosol)
   Genes: pfz:AV641_14190

64. Cytosine aminohydrolase (rxn00717_c), EC 3.5.4.1
   Cytosine + H2O + H+ → NH3 + Uracil  (cytosol)
   Genes: sfa:Sfla_2548

65. (Z)-3-ureidoacrylate-peracid amidohydrolase (rxn16794_c), EC 3.5.1.-, 3.5.1.110
   (2Z)-3-(carbamoylamino)prop-2-eneperoxoic acid + H2O ⇌ (2Z)-3-aminoprop-2-eneperoxoic acid + H+ + Carbamate  (cytosol)
   Genes: aru:ASPU41_07755

66. Ureidoacrylate Amidohydrolase (rxn16826_c), EC 3.5.1.110
   (2Z)-3-(carbamoylamino)prop-2-enoate + H2O → (2Z)-3-aminoprop-2-enoate + H+ + Carbamate  (cytosol)
   Genes: aru:ASPU41_07755

Genes: efc:EFAU004_00713, ace:Acel_1971, efu:HMPREF0351_11989, ncb:C0V82_10055, tfa:BW733_11380, sphz:E3D81_00260, taci:TDSAC_0959, emt:CPZ25_015905, tum:CBW65_01530, msx:AU14_02600, efc:EFAU004_00964, tsu:Tresu_2513, metc:MTCT_1105, mwo:MWSIV6_1605, efu:HMPREF0351_10258, efc:EFAU004_02304, efc:EFAU004_00963, efc:EFAU004_02297, efc:EFAU004_00971, efc:EFAU004_00967, nfn:NFRAN_0026, efc:EFAU004_00966, haxi:HAALTHF_04080n, efc:EFAU004_00694, efc:EFAU004_00086, efc:EFAU004_00085, efc:EFAU004_00077, efc:EFAU004_00893, efc:EFAU004_01208, efc:EFAU004_01726, sagp:V193_04415, efc:EFAU004_00079, eft:M395_06810, dau:Daud_2046, sfa:Sfla_2548, gct:GC56T3_0826, ntr:B0W44_04475, efc:EFAU004_02660, hadh:FRZ61_49710, htq:FRZ44_51300, lfa:LFA_0296, efc:EFAU004_01074, efc:EFAU004_00616, pste:PSTEL_07250, marj:MARI_26670, bmet:BMMGA3_14325, pfz:AV641_14190, efc:EFAU004_01194, efc:EFAU004_00209, efc:EFAU004_00968, efu:HMPREF0351_11040, efc:EFAU004_00962, jpo:G7058_09485, efc:EFAU004_02441, abi:Aboo_1160, efc:EFAU004_02440, aru:ASPU41_07755, efc:EFAU004_00969